Glyoxylate Metabolism in Corynebacterium glutamicum ATCC 13032
Subsystem of iCG875 (xueliang20/MPECMM), a genome-scale metabolic model of Corynebacterium glutamicum ATCC 13032. It holds 4 reactions and 1 gene.
The model file names no subsystems; reactions are grouped by the subsystem or pathway that their identifiers have in BiGG, VMH, KEGG or MetaCyc, so a group may be only a fragment of its pathway.

reaction | equation | compartment | EC | gene rule | PMID
GLYCK: glycerate kinase | ATP + (R)-Glycerate => H+ + ADP + 3-Phospho-D-glycerate | cytosol | 2.7.1.31 | Cgl2081 | -
GLYCLTDx: Glycolate dehydrogenase (NAD) | Glyoxylate + H+ + NADH => Glycolate + NAD+ | cytosol | 1.1.1.79, 1.1.1.26, 1.1.1.29 | - | -
GLYCLTDy: Glycolate dehydrogenase (NADP) | Glyoxylate + H+ + NADPH => Glycolate + NADP+ | cytosol | 1.1.1.79 | - | -
OXACOAL: Oxalate-CoA ligase | ATP + CoA + oxa => AMP + oxalcoa + Diphosphate | cytosol | 6.2.1.8 | - | -